Cardiolipin Biosynthesis CL(16:0/16:1(9Z)/22:5(7Z,10Z,13Z,16Z,19Z)/22:5(4Z,7Z,10Z,13Z,16Z)) (SMP0077293, PW078309)

Organism: Bos taurus
Category: Metabolic

Description
Cardiolipin (CL) is an important component of the inner mitochondrial membrane where it constitutes about 20% of the total lipid composition. It is essential for the optimal function of numerous enzymes that are involved in mitochondrial energy metabolism. (Wikipedia) Cardiolipin biosynthesis occurs mainly in the mitochondria, but there also exists an alternative synthesis route for CDP-diacylglycerol that takes place in the endoplasmic reticulum. This second route may supplement this pathway. All membrane-localized enzymes are coloured dark green in the image. First, dihydroxyacetone phosphate (or glycerone phosphate) from glycolysis is used by the cytosolic enzyme glycerol-3-phosphate dehydrogenase [NAD(+)] to synthesize sn-glycerol 3-phosphate. Second, the mitochondrial outer membrane enzyme glycerol-3-phosphate acyltransferase esterifies an acyl-group to the sn-1 position of sn-glycerol 3-phosphate to form 1-acyl-sn-glycerol 3-phosphate (lysophosphatidic acid or LPA). Third, the enzyme 1-acyl-sn-glycerol-3-phosphate acyltransferase converts LPA into phosphatidic acid (PA or 1,2-diacyl-sn-glycerol 3-phosphate) by esterifying an acyl-group to the sn-2 position of the glycerol backbone. PA is then transferred to the inner mitochondrial membrane to continue cardiolipin synthesis. Fourth, magnesium-dependent phosphatidate cytidylyltransferase catalyzes the conversion of PA into CDP-diacylglycerol. Fifth, CDP-diacylglycerol--glycerol-3-phosphate 3-phosphatidyltransferase synthesizes phosphatidylglycerophosphate (PGP). Sixth, phosphatidylglycerophosphatase and protein-tyrosine phosphatase dephosphorylates PGP to form phosphatidylglycerol (PG). Last, cardiolipin synthase catalyzes the synthesis of cardiolipin by transferring a phosphatidyl group from a second CDP-diacylglycerol to PG. It requires a divalent metal cation cofactor.

Proteins
Glycerol-3-phosphate dehydrogenase [NAD(+)], cytoplasmic (GPD1, Q5EA88); Phosphatidate cytidylyltransferase 2 (CDS2, A0JNC1); Dihydroxyacetone phosphate acyltransferase (GNPAT, A4IF87); CDP-diacylglycerol--glycerol-3-phosphate 3-phosphatidyltransferase, mitochondrial (PGS1, Q2KJ28); CRLS1 protein (CRLS1, A5PJS7); Protein tyrosine phosphatase, mitochondrial 1 (PTPMT1, Q2NKZ7); 1-acyl-sn-glycerol-3-phosphate acyltransferase delta (AGPAT4, Q5E9R2)

Metabolites
CDP-DG(16:0/16:1(9Z)); CDP-DG(22:5(7Z,10Z,13Z,16Z,19Z)/22:5(4Z,7Z,10Z,13Z,16Z)); CL(16:0/16:1(9Z)/22:5(7Z,10Z,13Z,16Z,19Z)/22:5(4Z,7Z,10Z,13Z,16Z)); Coenzyme A; Cytidine monophosphate; Cytidine triphosphate; Dihydroxyacetone phosphate; Glycerol 3-phosphate; Hydrogen Ion; LPA(16:0/0:0); NAD; NADH; PA(16:0/16:1(9Z)); PG(16:0/16:1(9Z)); PGP(16:0/16:1(9Z)); Palmitoleyl-CoA; Palmityl-CoA; Phosphate; Pyrophosphate; Water

Steps
1. NADH + Dihydroxyacetone phosphate + Hydrogen Ion => NAD + Glycerol 3-phosphate; catalyst: Glycerol-3-phosphate dehydrogenase [NAD(+)], cytoplasmic (GPD1)
2. Palmityl-CoA + Glycerol 3-phosphate => Coenzyme A + LPA(16:0/0:0); catalyst: Dihydroxyacetone phosphate acyltransferase (GNPAT)
3. LPA(16:0/0:0) + Palmitoleyl-CoA => Coenzyme A + PA(16:0/16:1(9Z)); catalyst: 1-acyl-sn-glycerol-3-phosphate acyltransferase delta (AGPAT4)
4. Transport: PA(16:0/16:1(9Z)) [Mitochondrial Outer Membrane] => PA(16:0/16:1(9Z)) [Mitochondrial Inner Membrane]
5. Cytidine triphosphate + PA(16:0/16:1(9Z)) => CDP-DG(16:0/16:1(9Z)) + Pyrophosphate; catalyst: Phosphatidate cytidylyltransferase 2 (CDS2); EC 2.7.7.41
6. CDP-DG(16:0/16:1(9Z)) + Glycerol 3-phosphate => PGP(16:0/16:1(9Z)) + Cytidine monophosphate; catalyst: CDP-diacylglycerol--glycerol-3-phosphate 3-phosphatidyltransferase, mitochondrial (PGS1); EC 2.7.8.5
7. PGP(16:0/16:1(9Z)) + Water => PG(16:0/16:1(9Z)) + Phosphate; catalyst: Protein tyrosine phosphatase, mitochondrial 1 (PTPMT1)
8. PG(16:0/16:1(9Z)) + CDP-DG(22:5(7Z,10Z,13Z,16Z,19Z)/22:5(4Z,7Z,10Z,13Z,16Z)) => Cytidine monophosphate + CL(16:0/16:1(9Z)/22:5(7Z,10Z,13Z,16Z,19Z)/22:5(4Z,7Z,10Z,13Z,16Z)); catalyst: CRLS1 protein (CRLS1)

Linked pathways
Glycolysis via Dihydroxyacetone phosphate